Peptidoglycan biosynthesis in Rickettsia rickettsii str. Hlp#2
Subsystem of Path2Models BMID000000141753, a genome-scale metabolic model of Rickettsia rickettsii str. Hlp#2. It holds 13 reactions and 9 genes.
The model assigns no subsystems; reactions are grouped by the KEGG pathway of their KEGG reaction, so a group may be only a fragment of its pathway. Arrows are two-way because the pipeline did not curate directions.

- H(+) + UDP-N-acetylmuramoyl-L-alanyl-D-glutamyl-6-carboxy-L-lysyl-D-alanyl-D-alanine + ADP + phosphate <-> UDP-N-acetylmuramoyl-L-alanyl-D-gamma-glutamyl-meso-2,6-diaminoheptanedioate(4-) + ATP + D-alanyl-D-alanine in the intracellular. UDP-N-acetylmuramoyl-L-alanyl-D-glutamyl-meso-2,6-diaminoheptanedioate:D-alanyl-D-alanine ligase(ADP-forming) (EC 6.3.2.10, 6.3.2.15), encoded by RPK_04990.
- H(+) + D-alanyl-D-alanine + ADP + phosphate <-> 2 D-alanine zwitterion + ATP in the intracellular. D-alanine:D-alanine ligase (ADP-forming) (EC 6.3.2.4), encoded by RPK_01865.
- H(+) + ADP + UDP-N-acetyl-alpha-D-muramoyl-L-alanyl-gamma-D-glutamyl-L-lysyl-D-alanyl-D-alanine + phosphate <-> ATP + D-alanyl-D-alanine + UDP-N-acetylmuramoyl-L-alanyl-D-gamma-glutamyl-L-lysine(3-) in the intracellular. UDP-N-acetylmuramoyl-L-alanyl-D-glutamyl-L-lysine:alanyl-D-alanine ligase (ADP-forming) (EC 6.3.2.10), encoded by RPK_04990.
- H(+) + UDP-N-acetylmuramoyl-L-alanyl-D-gamma-glutamyl-meso-2,6-diaminoheptanedioate(4-) + ADP + phosphate <-> ATP + meso-2,6-diaminopimelic acid dizwitterion + UDP-N-acetylmuramoyl-L-alanyl-D-glutamate(4-) in the intracellular. UDP-N-acetylmuramoyl-L-alanyl-D-glutamate:(L)-meso-2,6-diaminoheptanedioate gamma-ligase (ADP-forming) (EC 6.3.2.13), encoded by RPK_04995.
- H(+) + ADP + phosphate + UDP-N-acetylmuramoyl-L-alanyl-D-glutamate(4-) <-> UDP-N-acetylmuramoyl-L-alaninate(3-) + ATP + D-glutamate in the intracellular. UDP-N-acetylmuramoyl-L-alanine:D-glutamate ligase(ADP-forming) (EC 6.3.2.9), encoded by RPK_03340.
- H(+) + UDP-N-acetylmuramoyl-L-alaninate(3-) + ADP + phosphate <-> ATP + L-alanine zwitterion + UDP-N-acetyl-alpha-D-muramate in the intracellular. UDP-N-acetylmuramate:L-alanine ligase (ADP-forming) (EC 6.3.2.8), encoded by RPK_01855.
- H(+) + NADH(2-) + UDP-N-acetyl-3-O-(1-carboxylatovinyl)-alpha-D-glucosamine <-> UDP-N-acetyl-alpha-D-muramate + NAD(+) in the intracellular. UDP-N-acetylmuramate:NADP+ oxidoreductase (EC 1.1.1.158), encoded by RPK_01860.
- H(+) + UDP-N-acetyl-3-O-(1-carboxylatovinyl)-alpha-D-glucosamine + NADPH <-> NADP(+) + UDP-N-acetyl-alpha-D-muramate in the intracellular. UDP-N-acetylmuramate:NADP+ oxidoreductase (EC 1.1.1.158), encoded by RPK_01860.
- H(+) + undecaprenyldiphosphonato-N-acetyl-(N-acetylglucosaminyl)muramoyl-L-alanyl-gamma-D-glutamyl-L-lysyl-D-alanyl-D-alanine + UDP <-> undecaprenyldiphosphonato-N-acetylmuramoyl-L-alanyl-D-gamma-glutamyl-L-lysyl-D-alanyl-D-alanine + UDP-N-acetyl-alpha-D-glucosamine(2-) in the intracellular. UDP-N-acetyl-D-glucosamine:N-acetyl-alpha-D-muramyl(oyl-L-Ala-gamma-D-Glu-L-Lys-D-Ala-D-Ala)-diphosphoundecaprenol 4-beta-N-acetylglucosaminlytransferase (EC 2.4.1.227), encoded by RPK_03330.
- undecaprenyldiphosphonato-N-acetylmuramoyl-L-alanyl-D-gamma-glutamyl-L-lysyl-D-alanyl-D-alanine + UMP(2-) <-> UDP-N-acetyl-alpha-D-muramoyl-L-alanyl-gamma-D-glutamyl-L-lysyl-D-alanyl-D-alanine + ditrans,octacis-undecaprenyl phosphate in the intracellular. UDPMurAc(oyl-L-Ala-D-gamma-Glu-L-Lys-D-Ala-D-Ala):undecaprenyl-phosphate phospho-N-acetylmuramoyl-pentapeptide-transferase (EC 2.7.8.13), encoded by RPK_04985.
- UDP-N-acetylmuramoyl-L-alanyl-D-glutamyl-6-carboxy-L-lysyl-D-alanyl-D-alanine + ditrans,octacis-undecaprenyl phosphate <-> N-acetylmuramoyl-L-alanyl-D-glutamyl-meso-2,6-diaminopimelyl-D-alanyl-D-alanine-diphosphoundecaprenol + UMP(2-) in the intracellular. UDP-N-acetylmuramoyl-L-alanyl-gamma-D-glutamyl-meso-2,6-diaminopimeloyl-D-alanyl-D-alanine:undecaprenyl-phosphate phospho-N-acetylmuramoyl-pentapeptide-transferase (EC 2.7.8.13), encoded by RPK_04985.
- H(+) + N-acetylmuramoyl-L-alanyl-D-glutamyl-meso-2,6-diaminopimelyl-D-alanyl-D-alanine-diphosphoundecaprenyl-N-acetylglucosamine + UDP <-> N-acetylmuramoyl-L-alanyl-D-glutamyl-meso-2,6-diaminopimelyl-D-alanyl-D-alanine-diphosphoundecaprenol + UDP-N-acetyl-alpha-D-glucosamine(2-) in the intracellular. UDP-N-acetyl-D-glucosamine:undecaprenyl-diphospho-N-acetylmuramoyl-L-alanyl-gamma-D-glutamyl-meso-2,6-diaminopimeloyl-D-alanyl-D-alanine 4-beta-N-acetylglucosaminlytransferase (EC 2.4.1.227), encoded by RPK_03330.
- UDP-N-acetyl-alpha-D-glucosamine(2-) + phosphoenolpyruvate <-> UDP-N-acetyl-3-O-(1-carboxylatovinyl)-alpha-D-glucosamine + phosphate in the intracellular. Phosphoenolpyruvate:UDP-N-acetyl-D-glucosamine 1-carboxyvinyl-transferase (EC 2.5.1.7), encoded by RPK_04840.